M10_S153.asm1 (Gibbons-Lab/2023_cdiff_venturelli): Terpenoid backbone biosynthesis
Organism: an organism or community that the file does not name
6 reactions and 4 genes.
The model file names no subsystems; reactions are grouped by the subsystem or pathway that their identifiers have in BiGG, VMH, KEGG or MetaCyc, so a group may be only a fragment of its pathway.

- Hydroxymethylglutaryl CoA => Acetoacetate + Acetyl-CoA in the cytosol. Hydroxymethylglutaryl-CoA lyase (EC 4.1.3.4), encoded by M10_S153_k141_48_175. MetaNetX MNXR100662.
- 2-C-methyl-D-erythritol 2,4-cyclodiphosphate + Reduced ferredoxin + H+ <=> Oxidized ferredoxin + 1-hydroxy-2-methyl-2-(E)-butenyl 4-diphosphate + H2O in the cytosol. MECDPDH4E, encoded by M10_S153_k141_77_610.
- 1-hydroxy-2-methyl-2-(E)-butenyl 4-diphosphate + H+ + NADPH => Dimethylallyl diphosphate + H2O + NADP+ in the cytosol. 1-hydroxy-2-methyl-2-(E)-butenyl 4-diphosphate reductase (dmpp) (EC 1.17.1.2), encoded by M10_S153_k141_62_174. MetaNetX MNXR97525.
- 1-hydroxy-2-methyl-2-(E)-butenyl 4-diphosphate + H+ + NADPH => H2O + Isopentenyl diphosphate + NADP+ in the cytosol. 1-hydroxy-2-methyl-2-(E)-butenyl 4-diphosphate reductase (ipdp) (EC 1.17.1.2), encoded by M10_S153_k141_62_174. MetaNetX MNXR100810.
- Geranylgeranyl diphosphate + Isopentenyl diphosphate => All trans Pentaprenyl diphosphate + Diphosphate in the cytosol. Geranylgeranyltranstransferase (EC 2.5.1.81), encoded by M10_S153_k141_23_148. Rhea 25694, 25695; KEGG R07475; MetaNetX MNXR100137.
- Isopentenyl diphosphate + All trans Pentaprenyl diphosphate => All trans Hexaprenyl diphosphate + Diphosphate in the cytosol. Trans pentaprenyltranstransferase (EC 2.5.1.-), no gene assigned. Rhea 22632, 22633; KEGG R05613; MetaNetX MNXR103150.

Genes: M10_S153_k141_62_174, M10_S153_k141_23_148, M10_S153_k141_48_175, M10_S153_k141_77_610